One subsystem of Path2Models BMID000000141029, a genome-scale metabolic model of Burkholderia pseudomallei (strain 1710b): 6 reactions and 18 genes.
The model assigns no subsystems; reactions are grouped by the KEGG pathway of their KEGG reaction, so a group may be only a fragment of its pathway. Arrows are two-way because the pipeline did not curate directions.

reaction | equation | compartment | EC | gene rule | PMID
R03898 | H2O + citraconate(2-) <-> D-erythro-3-methylmalate(2-) | intracellular | 4.2.1.35 | BURPS1710b_A0776 or BURPS1710b_A0778 | -
(2R,3S)-3-methylmalate:NAD+ oxidoreductase | NADH(2-) + CO(2) + 2-oxobutanoate <-> D-erythro-3-methylmalate(2-) + NAD(+) | intracellular | 1.1.1.85, 1.1.1.n5 | BURPS1710b_A0775 | -
(R)-2-Methylmalate hydro-lyase | H2O + citraconate(2-) <-> D-citramalate(2-) | intracellular | 4.2.1.35 | BURPS1710b_A0776 or BURPS1710b_A0778 | -
pyruvate:pyruvate acetaldehydetransferase (decarboxylating) | H(+) + 2 pyruvate <-> CO(2) + 2-acetyllactate | intracellular | 2.2.1.6, 4.1.3.18 | BURPS1710b_0133 or BURPS1710b_1419 or BURPS1710b_1420 or BURPS1710b_A0974 or BURPS1710b_A1956 or BURPS1710b_A2500 or MetaCyc_GBYB_4772_MONOMER or MetaCyc_GBYB_5754_MONOMER or MetaCyc_GBYB_133_MONOMER or MetaCyc_GBYB_1419_MONOMER or MetaCyc_GBYB_1420_MONOMER | -
R05078 | H2O + 4-Methylene-2-oxoglutarate <-> 4-hydroxy-4-methyl-2-oxoglutarate(2-) | intracellular | 4.2.1.- | BURPS1710b_1455 or BURPS1710b_A1964 | -
Itaconate:CoA ligase (ADP-forming) | CoA + itaconate(2-) + ATP <-> itaconyl-CoA(5-) + ADP + phosphate | intracellular | 6.2.1.5 | BURPS1710b_0975 or BURPS1710b_0977 | -

Subsystem: C5-Branched dibasic acid metabolism